De Novo Triacylglycerol Biosynthesis TG(8:0/13:0/17:0) (SMP0026681, PW027556)

Organism: Homo sapiens
Category: Metabolite Pathway / Metabolic

Reactions:
1. NADH + Dihydroxyacetone phosphate + Hydrogen Ion => NAD + Glycerol 3-phosphate; catalysed by Glycerol-3-phosphate dehydrogenase [NAD(+)], cytoplasmic (GPD1)
2. Octanoyl-CoA + Glycerol 3-phosphate => Coenzyme A + LPA(8:0/0:0); catalysed by Glycerol-3-phosphate acyltransferase 1, mitochondrial (GPAM)
3. LPA(8:0/0:0) + Tridecanoyl-CoA => Coenzyme A + PA(8:0/13:0); catalysed by 1-acyl-sn-glycerol-3-phosphate acyltransferase alpha (AGPAT1)
4. Water + PA(8:0/13:0) => DG(8:0/13:0/0:0) + Phosphate; catalysed by Phosphatidate phosphatase LPIN1 (LPIN1)
5. Heptadecanoyl-CoA + DG(8:0/13:0/0:0) => Coenzyme A + TG(8:0/13:0/17:0); catalysed by Diacylglycerol O-acyltransferase 1 (DGAT1)

Linked pathways:
Glycolysis via Dihydroxyacetone phosphate

Proteins:
Glycerol-3-phosphate acyltransferase 1, mitochondrial (GPAM, Q9HCL2); Glycerol-3-phosphate dehydrogenase [NAD(+)], cytoplasmic (GPD1, P21695); 1-acyl-sn-glycerol-3-phosphate acyltransferase alpha (AGPAT1, Q99943); Diacylglycerol O-acyltransferase 1 (DGAT1, O75907); Phosphatidate phosphatase LPIN1 (LPIN1, Q14693)

Metabolites:
Coenzyme A; DG(8:0/13:0/0:0); Dihydroxyacetone phosphate; Glycerol 3-phosphate; Heptadecanoyl-CoA; Hydrogen Ion; LPA(8:0/0:0); NAD; NADH; Octanoyl-CoA; PA(8:0/13:0); Phosphate; TG(8:0/13:0/17:0); Tridecanoyl-CoA; Water

Description:
A triglyceride (TG, triacylglycerol, TAG, or triacylglyceride) is an ester derived from glycerol and three fatty acids. Triglycerides are the main constituents of body fat in humans and other animals, as well as vegetable fat. They are also present in the blood to enable the bidirectional transference of adipose fat and blood glucose from the liver, and are a major component of human skin oils. (Wikipedia) De novo biosynthesis of triglycerides is also known as the phosphatidic acid pathway, and it is mainly associated with the liver and adipose tissue. All membrane-localized enzymes are coloured dark green in the image. First, dihydroxyacetone phosphate (or glycerone phosphate) from glycolysis is used by the cytosolic enzyme glycerol-3-phosphate dehydrogenase [NAD(+)] to synthesize sn-glycerol 3-phosphate. Second, the mitochondrial outer membrane enzyme glycerol-3-phosphate acyltransferase esterifies an acyl-group to the sn-1 position of sn-glycerol 3-phosphate to form 1-acyl-sn-glycerol 3-phosphate (lysophosphatidic acid or LPA). The next three steps are localized to the endoplasmic reticulum membrane. The enzyme 1-acyl-sn-glycerol-3-phosphate acyltransferase converts LPA into phosphatidic acid (1,2-diacyl-sn-glycerol 3-phosphate) by esterifying an acyl-group to the sn-2 position of the glycerol backbone. Next, magnesium-dependent phosphatidate phosphatase catalyzes the conversion of phosphatidic acid into diacylglycerol. Last, the enzyme diacylglycerol O-acyltransferase synthesizes triacylglycerol from diacylglycerol and a fatty acyl-CoA.

References:
PMID 18238778, PMID 21873652, PMID 16214399, PMID 8944226, PMID 24549054, PMID 7772607, PMID 14702039, PMID 17974005